Path2Models BMID000000140268: Glycerophospholipid metabolism
Organism: Salmonella enterica subsp. enterica serovar Typhi str. Ty2
30 reactions and 46 genes.
The model assigns no subsystems; reactions are grouped by the KEGG pathway of their KEGG reaction, so a group may be only a fragment of its pathway. Arrows are two-way because the pipeline did not curate directions.

1. CDP-diacylglycerol:L-serine 3-phosphatidyltransferase (MNXR58187_i), EC 2.7.8.8
   H(+) + CMP + 3-sn-phosphatidyl-L-serine <-> a CDP-diacylglycerol + L-serine  (intracellular)
   Genes: t0258 or MetaCyc_GH9O_322_MONOMER

2. CTP:phosphatidate cytidyltransferase (MNXR5890_i), EC 2.7.7.41
   H(+) + diphosphate(3-) + a CDP-diacylglycerol <-> H(+) + a 1,2-diacylglycerol-3-phosphate + CTP(3-)  (intracellular)
   Genes: t0223 or MetaCyc_GH9O_284_MONOMER

3. acyl-CoA:1-acyl-sn-glycerol-3-phosphate 2-O-acyltransferase (MNXR7806_i), EC 2.3.1.51
   a 1,2-diacylglycerol-3-phosphate + CoA <-> 1-acyl-sn-glycerol 3-phosphate + acyl-CoA  (intracellular)
   Genes: t3094 or MetaCyc_GH9O_3953_MONOMER

4. acyl-CoA:sn-glycerol-3-phosphate 1-O-acyltransferase (MNXR6027_i), EC 2.3.1.15
   CoA + 1-acyl-sn-glycerol 3-phosphate <-> acyl-CoA + sn-glycerol 3-phosphate(2-)  (intracellular)
   Genes: t1728 or t3127 or t4141 or MetaCyc_GH9O_3992_MONOMER or MetaCyc_GH9O_5207_MONOMER

5. sn-Glycero-3-phosphoethanolamine glycerophosphohydrolase (MNXR2803_i), EC 3.1.4.2, 3.1.4.46
   H2O + sn-glycero-3-phosphoethanolamine zwitterion <-> H(+) + ethanolamine + sn-glycerol 3-phosphate(2-)  (intracellular)
   Genes: t0582 or t3968

6. ethanolamine ammonia-lyase (acetaldehyde-forming) (MNXR1921_i), EC 4.3.1.7
   NH4(+) + acetaldehyde <-> ethanolamine  (intracellular)
   Genes: t0399 or t0400 or t0401 or MetaCyc_GH9O_494_MONOMER

7. L-1-phosphatidylethanolamine:L-serine phosphatidyltransferase (MNXR57369_i), EC 2.7.8.29
   ethanolamine + 3-sn-phosphatidyl-L-serine <-> sn-glycero-3-phosphoethanolamine zwitterion + L-serine  (intracellular)
   Genes: t4400

8. Phosphatidylethanolamine 2-acylhydrolase (MNXR56216_i), EC 3.1.1.4
   H2O + sn-glycero-3-phosphoethanolamine zwitterion <-> H(+) + fatty acid anion + 1-acyl-sn-glycero-3-phosphoethanolamine  (intracellular)
   Genes: t3340 or MetaCyc_GH9O_4900_MONOMER

9. Phosphatidylcholine 1-acylhydrolase (MNXR56256_i), EC 3.1.1.32
   H(+) + 2-acylglycerophosphocholine + fatty acid anion <-> H(+) + a 1,2-diacyl-sn-glycero-3-phosphocholine + H2O  (intracellular)
   Genes: t3340

10. Phosphatidylcholine 2-acylhydrolase (MNXR59236_i), EC 3.1.1.4
   H(+) + fatty acid anion + 1-acylglycerophosphocholine <-> H(+) + a 1,2-diacyl-sn-glycero-3-phosphocholine + H2O  (intracellular)
   Genes: t3340 or MetaCyc_GH9O_4900_MONOMER

11. Phosphatidylserine 1-acylhydrolase (MNXR59587_i), EC 3.1.1.32
   H2O + 3-sn-phosphatidyl-L-serine <-> 2-acyl-sn-glycero-3-phosphoserine + fatty acid anion  (intracellular)
   Genes: t3340

12. Phosphatidylethanolamine 1-acylhydrolase (MNXR56235_i), EC 3.1.1.32
   H2O + sn-glycero-3-phosphoethanolamine zwitterion <-> H(+) + fatty acid anion + 2-acyl-sn-glycero-3-phosphoethanolamine  (intracellular)
   Genes: t3340

13. 1-Acyl-sn-glycero-3-phosphoethanolamine aldehydohydrolase (MNXR56242_i), EC 3.1.1.5
   H2O + 1-acyl-sn-glycero-3-phosphoethanolamine <-> H(+) + sn-glycero-3-phosphoethanolamine zwitterion + fatty acid anion  (intracellular)
   Genes: t3336

14. L-2-Lysophosphatidylethanolamine aldehydohydrolase (MNXR5602_i), EC 3.1.1.5
   H2O + 2-acyl-sn-glycero-3-phosphoethanolamine <-> sn-glycero-3-phosphoethanolamine zwitterion + fatty acid anion  (intracellular)
   Genes: t3336

15. R02744 (MNXR56382_i), EC 3.1.1.5
   H2O + 2-acylglycerophosphocholine <-> H(+) + L-alpha-glycerophosphocholine + fatty acid anion  (intracellular)
   Genes: t3336 or MetaCyc_GH9O_4904_MONOMER

16. 1-Acyl-sn-glycero-3-phosphocholine acylhydrolase (MNXR54747_i), EC 3.1.1.4, 3.1.1.5
   H2O + 1-acylglycerophosphocholine <-> L-alpha-glycerophosphocholine + fatty acid anion  (intracellular)
   Genes: t3336

17. sn-Glycero-3-phosphocholine glycerophosphohydrolase (MNXR2802_i), EC 3.1.4.2, 3.1.4.46
   H2O + L-alpha-glycerophosphocholine <-> H(+) + sn-glycerol 3-phosphate(2-) + choline  (intracellular)
   Genes: t0582 or t3968

18. sn-Glycerol-3-phosphate:NAD+ 2-oxidoreductase (MNXR2438_i), EC 1.1.1.261, 1.1.1.8, 1.1.1.94
   H(+) + NADH(2-) + glycerone phosphate <-> sn-glycerol 3-phosphate(2-) + NAD(+)  (intracellular)
   Genes: t3819

19. sn-Glycerol-3-phosphate:NADP+ 2-oxidoreductase (MNXR2439_i), EC 1.1.1.261, 1.1.1.94
   H(+) + NADPH + glycerone phosphate <-> NADP(+) + sn-glycerol 3-phosphate(2-)  (intracellular)
   Genes: t3819 or MetaCyc_GH9O_4370_MONOMER or MetaCyc_GH9O_4586_MONOMER

20. sn-Glycerol-3-phosphate:(acceptor) 2-oxidoreductase (MNXR55514_i), EC 1.1.5.3, 1.1.99.5
   H(+) + sn-glycerol 3-phosphate(2-) + FAD <-> H(+) + FADH2 + glycerone phosphate  (intracellular)
   Genes: t0578 or t0579 or t0580 or t3987

21. Phosphatidylglycerophosphate phosphohydrolase (MNXR56093_i), EC 3.1.3.27
   H2O + 3-(3-sn-phosphatidyl)-sn-glycerol 1-phosphate <-> sn-glycerol 3-phosphate(2-) + phosphate  (intracellular)
   Genes: t1623 or t2443 or MetaCyc_GH9O_1538_MONOMER or MetaCyc_GH9O_3156_MONOMER

22. CDP-diacylglycerol:sn-glycerol-3-phosphate 3-phosphatidyltransferase (MNXR1099_i), EC 2.7.8.5
   H(+) + CMP + 3-(3-sn-phosphatidyl)-sn-glycerol 1-phosphate <-> a CDP-diacylglycerol + sn-glycerol 3-phosphate(2-)  (intracellular)
   Genes: t0931 or MetaCyc_GH9O_1209_MONOMER

23. CDP-diacylglycerol phosphatidylhydrolase (MNXR6664_i), EC 3.6.1.26
   H2O + a CDP-diacylglycerol <-> 2 H(+) + a 1,2-diacylglycerol-3-phosphate + CMP  (intracellular)
   Genes: t3555 or MetaCyc_GH9O_5027_MONOMER

24. ATP:1,2-diacylglycerol 3-phosphotransferase (MNXR1417_i), EC 2.7.1.107
   H(+) + a 1,2-diacylglycerol-3-phosphate + ADP <-> ATP + 1,2-diacyl-sn-glycerol  (intracellular)
   Genes: t4142 or MetaCyc_GH9O_5208_MONOMER

25. 1,2-diacyl-sn-glycerol 3-phosphate phosphohydrolase (MNXR4097_i), EC 3.1.3.4, 3.1.3.81
   1,2-diacyl-sn-glycerol + phosphate <-> a 1,2-diacylglycerol-3-phosphate + H2O  (intracellular)
   Genes: t4142

26. CTP:1,2-diacyl-sn-glycerol 3-phosphotransferase (MNXR61271_i), EC 2.7.1.174
   H(+) + a 1,2-diacylglycerol-3-phosphate + CDP <-> 1,2-diacyl-sn-glycerol + CTP(3-)  (intracellular)
   Genes: t4142

27. CDP-diacylglycerol:phosphatidylglycerol 3-phosphatidyltransferase (MNXR59314_i), EC 2.7.8.-, 2.7.8.5
   H(+) + CMP + a cardiolipin <-> a CDP-diacylglycerol + sn-glycerol 3-phosphate(2-)  (intracellular)
   Genes: t1651 or t2076 or MetaCyc_GH9O_1502_MONOMER

28. R07390 (MNXR56282_i), EC 2.7.8.-
   alditol + a cardiolipin <-> 2 sn-glycerol 3-phosphate(2-)  (intracellular)
   Genes: t1651 or t2076 or MetaCyc_GH9O_1502_MONOMER or MetaCyc_GH9O_2701_MONOMER

29. Phsophatidyl-L-serine carboxy-lyase (MNXR56304_i), EC 4.1.1.65
   H(+) + 3-sn-phosphatidyl-L-serine <-> CO(2) + sn-glycero-3-phosphoethanolamine zwitterion  (intracellular)
   Genes: t4400 or MetaCyc_GH9O_5470_MONOMER

30. 2-Acyl-sn-glycero-3-phosphoethanolamine O-acyltransferase (MNXR59726_i), EC 2.3.1.40
   2-acyl-sn-glycero-3-phosphoethanolamine + acyl-[acyl-carrier protein] <-> sn-glycero-3-phosphoethanolamine zwitterion + holo-[acyl-carrier protein]  (intracellular)
   Genes: t2919 or MetaCyc_GH9O_3736_MONOMER

Genes: t0258, MetaCyc_GH9O_322_MONOMER, t3094, MetaCyc_GH9O_3953_MONOMER, t1728, t3127, t4141, MetaCyc_GH9O_3992_MONOMER, MetaCyc_GH9O_5207_MONOMER, t4142, MetaCyc_GH9O_5208_MONOMER, t3340, MetaCyc_GH9O_4900_MONOMER, t0582, t3968, t3819, MetaCyc_GH9O_4370_MONOMER, MetaCyc_GH9O_4586_MONOMER, t0578, t0579, t0580, t3987, t0399, t0400, t0401, MetaCyc_GH9O_494_MONOMER, t1623, t2443, MetaCyc_GH9O_1538_MONOMER, MetaCyc_GH9O_3156_MONOMER, t3336, t0223, MetaCyc_GH9O_284_MONOMER, MetaCyc_GH9O_4904_MONOMER, t4400, MetaCyc_GH9O_5470_MONOMER, t2919, MetaCyc_GH9O_3736_MONOMER, t3555, MetaCyc_GH9O_5027_MONOMER, t0931, MetaCyc_GH9O_1209_MONOMER, t1651, t2076, MetaCyc_GH9O_1502_MONOMER, MetaCyc_GH9O_2701_MONOMER